Cardiolipin Biosynthesis CL(22:6(4Z,7Z,10Z,13Z,16Z,19Z)/22:5(4Z,7Z,10Z,13Z,16Z)/20:5(5Z,8Z,11Z,14Z,17Z)/16:0) (SMP0254569)

Organism: Homo sapiens
Category: Metabolite Pathway / Metabolic

Summary
Cardiolipin (CL) is an important component of the inner mitochondrial membrane where it constitutes about 20% of the total lipid composition. It is essential for the optimal function of numerous enzymes that are involved in mitochondrial energy metabolism (Wikipedia). Cardiolipin biosynthesis occurs mainly in the mitochondria, but there also exists an alternative synthesis route for CDP-diacylglycerol that takes place in the endoplasmic reticulum. This second route may supplement this pathway. All membrane-localized enzymes are coloured dark green in the image. First, dihydroxyacetone phosphate (or glycerone phosphate) from glycolysis is used by the cytosolic enzyme glycerol-3-phosphate dehydrogenase [NAD(+)] to synthesize sn-glycerol 3-phosphate. Second, the mitochondrial outer membrane enzyme glycerol-3-phosphate acyltransferase esterifies an acyl-group to the sn-1 position of sn-glycerol 3-phosphate to form 1-acyl-sn-glycerol 3-phosphate (lysophosphatidic acid or LPA). Third, the enzyme 1-acyl-sn-glycerol-3-phosphate acyltransferase converts LPA into phosphatidic acid (PA or 1,2-diacyl-sn-glycerol 3-phosphate) by esterifying an acyl-group to the sn-2 position of the glycerol backbone. PA is then transferred to the inner mitochondrial membrane to continue cardiolipin synthesis. Fourth, magnesium-dependent phosphatidate cytidylyltransferase catalyzes the conversion of PA into CDP-diacylglycerol. Fifth, CDP-diacylglycerol--glycerol-3-phosphate 3-phosphatidyltransferase synthesizes phosphatidylglycerophosphate (PGP). Sixth, phosphatidylglycerophosphatase and protein-tyrosine phosphatase dephosphorylates PGP to form phosphatidylglycerol (PG). Last, cardiolipin synthase catalyzes the synthesis of cardiolipin by transferring a phosphatidyl group from a second CDP-diacylglycerol to PG. It requires a divalent metal cation cofactor.

Reactions among these elements
1. Dihydroxyacetone phosphate + NADH => Glycerol 3-phosphate + NAD; catalyst: Glycerol-3-phosphate dehydrogenase [NAD(+)], cytoplasmic (GPD1)
2. Docosahexaenoyl-CoA + Glycerol 3-phosphate => Coenzyme A + LysoPA(22:6(4Z,7Z,10Z,13Z,16Z,19Z)/0:0); catalyst: Glycerol-3-phosphate acyltransferase (GPAM)
3. LysoPA(22:6(4Z,7Z,10Z,13Z,16Z,19Z)/0:0) + Osbondoyl-CoA => PA(22:6(4Z,7Z,10Z,13Z,16Z,19Z)/22:5(4Z,7Z,10Z,13Z,16Z)) + Coenzyme A; catalyst: 1-Acyl-sn-glycerol-3-phosphate acyltransferase epsilon (AGPAT5)
4. Cytidine triphosphate + PA(22:6(4Z,7Z,10Z,13Z,16Z,19Z)/22:5(4Z,7Z,10Z,13Z,16Z)) => Pyrophosphate + CDP-DG(22:6(4Z,7Z,10Z,13Z,16Z,19Z)/22:5(4Z,7Z,10Z,13Z,16Z)); catalyst: Phosphatidate cytidylyltransferase 2 (CDS2)
5. CDP-DG(22:6(4Z,7Z,10Z,13Z,16Z,19Z)/22:5(4Z,7Z,10Z,13Z,16Z)) + Glycerol 3-phosphate => PGP(22:6(4Z,7Z,10Z,13Z,16Z,19Z)/22:5(4Z,7Z,10Z,13Z,16Z)) + Cytidine monophosphate; catalyst: CDP-diacylglycerol--glycerol-3-phosphate 3-phosphatidyltransferase, mitochondrial (PGS1)

Proteins
Glycerol-3-phosphate dehydrogenase [NAD(+)], cytoplasmic (GPD1, P21695); 1-Acyl-sn-glycerol-3-phosphate acyltransferase epsilon (AGPAT5, Q9NUQ2); Phosphatidate cytidylyltransferase 2 (CDS2, O95674); CDP-diacylglycerol--glycerol-3-phosphate 3-phosphatidyltransferase, mitochondrial (PGS1, Q32NB8); Phosphatidylglycerophosphatase and protein-tyrosine phosphatase 1 (PTPMT1, Q8WUK0); Cardiolipin synthase (CRLS1, Q9UJA2); Glycerol-3-phosphate acyltransferase

Genes in the diagram
GPAM

Metabolites
CDP-DG(22:6(4Z,7Z,10Z,13Z,16Z,19Z)/22:5(4Z,7Z,10Z,13Z,16Z)); Coenzyme A; Cytidine monophosphate; Cytidine triphosphate; Dihydroxyacetone phosphate; Docosahexaenoyl-CoA; Glycerol 3-phosphate; Hydrogen Ion; LysoPA(22:6(4Z,7Z,10Z,13Z,16Z,19Z)/0:0); NAD; NADH; Osbondoyl-CoA; PA(22:6(4Z,7Z,10Z,13Z,16Z,19Z)/22:5(4Z,7Z,10Z,13Z,16Z)); PG(16:0/16:0); PGP(22:6(4Z,7Z,10Z,13Z,16Z,19Z)/22:5(4Z,7Z,10Z,13Z,16Z)); Phosphate; Pyrophosphate; Water

References
PMID 16678169, PMID 21173190, PMID 22409430, PMID 18238778, PMID 16460752, PMID 24549054, PMID 7772607, PMID 14702039, PMID 17974005